Metabolic pathways - Achromobacter sp. HNDS-1 (part 5 of 5)
KEGG pathway achh01100
Organism: Achromobacter sp. HNDS-1 (Prokaryotes > Bacteria > Betaproteobacteria > Achromobacter)
The steps and any description are KEGG's general ones. This genome's genes are matched to them by orthology.
Only part of this genome's gene assignments is listed here.

Further reactions
L-Serine <=> 5,10-Methylenetetrahydromethanopterin. L-Serine + 5,6,7,8-Tetrahydromethanopterin <=> 5,10-Methylenetetrahydromethanopterin + Glycine + H2O (R09099, EC 2.1.2.1). Catalysed by glycine hydroxymethyltransferase: glyA.
Chitobiose <=> N-Acetyl-D-glucosamine. Chitobiose + H2O <=> 2 N-Acetyl-D-glucosamine (R00022, EC 3.2.1.52). Catalysed by beta-N-acetylhexosaminidase: nagZ (ABFG95_07175).
Uroporphyrinogen I <=> Coproporphyrinogen I. Uroporphyrinogen I <=> Coproporphyrinogen I + 4 CO2 (R04972, EC 4.1.1.37). Catalysed by uroporphyrinogen decarboxylase: hemE.
Heme <=> Heme O. Heme + H2O + trans,trans-Farnesyl diphosphate <=> Heme O + Diphosphate (R07411, EC 2.5.1.141). Catalysed by heme o synthase: cyoE (ABFG95_16035).
Heme O <=> Heme A. Heme O + H2O + 2 Acceptor <=> Heme A + 2 Reduced acceptor (R07412, EC 1.17.99.9). Catalysed by heme a synthase: ABFG95_16030.
Hydroxyproline <=> L-1-Pyrroline-3-hydroxy-5-carboxylate. Hydroxyproline + NAD+ <=> L-1-Pyrroline-3-hydroxy-5-carboxylate + NADH + H+ (R03291, EC 1.5.1.2). Catalysed by pyrroline-5-carboxylate reductase: proC.
Hydroxyproline <=> L-1-Pyrroline-3-hydroxy-5-carboxylate. Hydroxyproline + NADP+ <=> L-1-Pyrroline-3-hydroxy-5-carboxylate + NADPH + H+ (R03293, EC 1.5.1.2). Catalysed by pyrroline-5-carboxylate reductase: proC.
UMP <=> Uridine. UMP + H2O <=> Uridine + Orthophosphate (R00963, EC 3.1.3.5). Catalysed by 5'/3'-nucleotidase: surE; 5'-nucleotidase / UDP-sugar diphosphatase: ABFG95_16240.
UMP <=> Uracil. UMP + Diphosphate <=> Uracil + 5-Phospho-alpha-D-ribose 1-diphosphate (R00966, EC 2.4.2.9). Catalysed by uracil phosphoribosyltransferase: upp (ABFG95_09110).
Thiamin diphosphate <=> Thiamin monophosphate. Thiamin diphosphate + H2O <=> Thiamin monophosphate + Orthophosphate (R00615, EC 3.6.1.-). Catalysed by ribosome biogenesis GTPase / thiamine phosphate phosphatase: rsgA.
Thiamin diphosphate <=> Thiamin triphosphate. Thiamin diphosphate + ADP <=> Thiamin triphosphate + AMP (R11319, EC 2.7.4.3). Catalysed by adenylate kinase: adk.
1-Phosphatidyl-D-myo-inositol <=> Inositol 1-phosphate. 1-Phosphatidyl-D-myo-inositol + H2O <=> Inositol 1-phosphate + 1,2-Diacyl-sn-glycerol (R03332, EC 3.1.4.3). Catalysed by phospholipase C: ABFG95_23595, ABFG95_26155.
2-Polyprenyl-6-methoxy-1,4-benzoquinone <=> 2-Polyprenyl-3-methyl-6-methoxy-1,4-benzoquinone. 2-Polyprenyl-6-methoxy-1,4-benzoquinone + S-Adenosyl-L-methionine <=> 2-Polyprenyl-3-methyl-6-methoxy-1,4-benzoquinone + S-Adenosyl-L-homocysteine (R08774). Catalysed by demethylmenaquinone methyltransferase / 2-methoxy-6-polyprenyl-1,4-benzoquinol methylase: ubiE.
Links Ubiquinol and Ubiquinone. 2 Ubiquinol + Oxygen + 8 H+ <=> 2 Ubiquinone + 2 H2O + 8 H+ (R11335, EC 7.1.1.3). Catalysed by cytochrome o ubiquinol oxidase subunit II: cyoA (ABFG95_09730), cyoA (ABFG95_10075); cytochrome o ubiquinol oxidase subunit I: cyoB (ABFG95_09735), cyoB (ABFG95_10080).
meso-2,6-Diaminoheptanedioate <=> UDP-N-acetylmuramoyl-L-alanyl-gamma-D-glutamyl-meso-2,6-diaminopimelate. ATP + UDP-N-acetylmuramoyl-L-alanyl-D-glutamate + meso-2,6-Diaminoheptanedioate <=> ADP + Orthophosphate + UDP-N-acetylmuramoyl-L-alanyl-gamma-D-glutamyl-meso-2,6-diaminopimelate (R02788, EC 6.3.2.13). Catalysed by MurE/MurF fusion protein: murF (ABFG95_18930).
UDP-N-acetylmuramoyl-L-alanyl-gamma-D-glutamyl-meso-2,6-diaminopimelate <=> UDP-N-acetylmuramoyl-L-alanyl-D-glutamyl-6-carboxy-L-lysyl-D-alanyl-D-alanine. ATP + UDP-N-acetylmuramoyl-L-alanyl-gamma-D-glutamyl-meso-2,6-diaminopimelate + D-Alanyl-D-alanine <=> ADP + Orthophosphate + UDP-N-acetylmuramoyl-L-alanyl-D-glutamyl-6-carboxy-L-lysyl-D-alanyl-D-alanine (R04617, EC 6.3.2.10). Catalysed by MurE/MurF fusion protein: murF.
UDP-N-acetylmuramoyl-L-alanyl-D-glutamyl-6-carboxy-L-lysyl-D-alanyl-D-alanine <=> Undecaprenyl-diphospho-N-acetylmuramoyl-L-alanyl-D-glutamyl-meso-2,6-diaminopimeloyl-D-alanyl-D-alanine. UDP-N-acetylmuramoyl-L-alanyl-D-glutamyl-6-carboxy-L-lysyl-D-alanyl-D-alanine + di-trans,poly-cis-Undecaprenyl phosphate <=> UMP + Undecaprenyl-diphospho-N-acetylmuramoyl-L-alanyl-D-glutamyl-meso-2,6-diaminopimeloyl-D-alanyl-D-alanine (R05630, EC 2.7.8.13). Catalysed by phospho-N-acetylmuramoyl-pentapeptide-transferase: mraY (ABFG95_18935).
Undecaprenyl-diphospho-N-acetylmuramoyl-L-alanyl-D-glutamyl-meso-2,6-diaminopimeloyl-D-alanyl-D-alanine <=> Undecaprenyl-diphospho-N-acetylmuramoyl-(N-acetylglucosamine)-L-alanyl-D-glutamyl-meso-2,6-diaminopimeloyl-D-alanyl-D-alanine. Undecaprenyl-diphospho-N-acetylmuramoyl-L-alanyl-D-glutamyl-meso-2,6-diaminopimeloyl-D-alanyl-D-alanine + UDP-N-acetyl-alpha-D-glucosamine <=> Undecaprenyl-diphospho-N-acetylmuramoyl-(N-acetylglucosamine)-L-alanyl-D-glutamyl-meso-2,6-diaminopimeloyl-D-alanyl-D-alanine + UDP (R05032, EC 2.4.1.227). Catalysed by UDP-N-acetylglucosamine--N-acetylmuramyl-(pentapeptide) pyrophosphoryl-undecaprenol N-acetylglucosamine transferase: murG (ABFG95_18950).
5-Dehydro-4-deoxy-D-glucarate <=> 2,5-Dioxopentanoate. 5-Dehydro-4-deoxy-D-glucarate <=> 2,5-Dioxopentanoate + H2O + CO2 (R02279, EC 4.2.1.41). Catalysed by 5-dehydro-4-deoxyglucarate dehydratase: kdgD (ABFG95_27955), kdgD (ABFG95_27965).
5-Dehydro-4-deoxy-D-glucarate <=> 2-Hydroxy-3-oxopropanoate. 5-Dehydro-4-deoxy-D-glucarate <=> Pyruvate + 2-Hydroxy-3-oxopropanoate (R02754, EC 4.1.2.20). Catalysed by 2-dehydro-3-deoxyglucarate aldolase: garL.
(Indol-3-yl)acetamide <=> Indole-3-acetate. (Indol-3-yl)acetamide + H2O <=> Indole-3-acetate + Ammonia (R03096, EC 3.5.1.4, 3.5.1.-). Catalysed by amidase: ABFG95_23575; indoleacetamide hydrolase: iaaH (ABFG95_17355).
Phenylacetyl-CoA <=> Phenylacetic acid. Phenylacetyl-CoA + H2O <=> Phenylacetic acid + CoA (R09840, EC 3.1.2.-). Catalysed by acyl-CoA thioesterase: paaI (ABFG95_22380).
3-Oxoadipyl-CoA <=> 3-Oxoadipate. Succinyl-CoA + 3-Oxoadipate <=> Succinate + 3-Oxoadipyl-CoA (R02990, EC 2.8.3.6). Catalysed by 3-oxoadipate CoA-transferase, alpha subunit: ABFG95_08710, ABFG95_12585; 3-oxoadipate CoA-transferase, beta subunit: ABFG95_08715.
L-Formylkynurenine <=> Formylanthranilate. L-Formylkynurenine + H2O <=> Formylanthranilate + L-Alanine (R03936, EC 3.7.1.3). Catalysed by kynureninase: kynU.
Formylanthranilate <=> Anthranilate. Formylanthranilate + H2O <=> Formate + Anthranilate (R00988, EC 3.5.1.9). Catalysed by arylformamidase: kynB.
Anthranilate <=> L-Kynurenine. L-Kynurenine + H2O <=> Anthranilate + L-Alanine (R00987, EC 3.7.1.3). Catalysed by kynureninase: kynU.
3-Hydroxyanthranilate <=> Cinnavalininate. 2 3-Hydroxyanthranilate + 4 Oxygen <=> Cinnavalininate + 2 Superoxide + 2 Hydrogen peroxide + 2 H+ (R02670, EC 1.11.1.6). Catalysed by catalase: ABFG95_28240.
Nicotinate D-ribonucleotide <=> Nicotinate. Nicotinate D-ribonucleotide + Diphosphate + ADP + Orthophosphate <=> Nicotinate + 5-Phospho-alpha-D-ribose 1-diphosphate + ATP + H2O + H+ (R01724, EC 6.3.4.21). Catalysed by nicotinate phosphoribosyltransferase: pncB (ABFG95_21270).
Nicotinate D-ribonucleotide <=> Deamino-NAD+. Deamino-NAD+ + H2O <=> AMP + Nicotinate D-ribonucleotide (R03004, EC 3.6.1.22). Catalysed by NAD+ diphosphatase: nudC (ABFG95_00275).
Nicotinate D-ribonucleotide <=> Nicotinate D-ribonucleoside. Nicotinate D-ribonucleotide + H2O <=> Nicotinate D-ribonucleoside + Orthophosphate (R03346, EC 3.1.3.5). Catalysed by 5'/3'-nucleotidase: surE; 5'-nucleotidase / UDP-sugar diphosphatase: ABFG95_16240.
dGDP <=> dGTP. dGTP + Pyruvate <=> dGDP + Phosphoenolpyruvate (R01858, EC 2.7.1.40). Catalysed by pyruvate kinase: pyk.
dGDP <=> dGMP. ATP + dGMP <=> ADP + dGDP (R02090, EC 2.7.4.8). Catalysed by guanylate kinase: gmk.
dCDP <=> dCMP. ATP + dCMP <=> ADP + dCDP (R01665, EC 2.7.4.25). Catalysed by CMP/dCMP kinase: cmk.
Links Enzyme N6-(lipoyl)lysine + 4-Methyl-2-oxopentanoate and [Dihydrolipoyllysine-residue (2-methylpropanoyl)transferase] S-(3-methylbutanoyl)dihydrolipoyllysine. 4-Methyl-2-oxopentanoate + Enzyme N6-(lipoyl)lysine <=> [Dihydrolipoyllysine-residue (2-methylpropanoyl)transferase] S-(3-methylbutanoyl)dihydrolipoyllysine + CO2 (R01702, EC 1.2.4.4). Catalysed by 2-oxoisovalerate dehydrogenase E1 component: ABFG95_12495.
L-Alanine <=> D-Alanine (R00401, EC 5.1.1.1). Catalysed by alanine racemase: alr (ABFG95_03750), alr (ABFG95_18435).
Formate <=> CO2. Formate + NAD+ <=> H+ + CO2 + NADH (R00519, EC 1.17.1.9). Catalysed by formate dehydrogenase major subunit: fdhF (ABFG95_09330), fdnG (ABFG95_16525).
4-Guanidinobutanamide <=> 4-Guanidinobutanoate. 4-Guanidinobutanamide + H2O <=> 4-Guanidinobutanoate + Ammonia (R03180, EC 3.5.1.4). Catalysed by amidase: ABFG95_23575.
L-Arginine <=> Octopine. Octopine + H2O + Acceptor <=> L-Arginine + Pyruvate + Reduced acceptor (R12707). Catalysed by octopine oxidase subunit B: ABFG95_15055.
Indole <=> L-Tryptophan. L-Serine + Indole <=> L-Tryptophan + H2O (R00674, EC 4.2.1.20). Catalysed by tryptophan synthase alpha chain: trpA; tryptophan synthase beta chain: trpB.
Pyridoxal phosphate <=> Pyridoxamine phosphate. Pyridoxamine phosphate + H2O + Oxygen <=> Pyridoxal phosphate + Ammonia + Hydrogen peroxide (R00277, EC 1.4.3.5). Catalysed by pyridoxamine 5'-phosphate oxidase: pdxH.
Pyridoxamine phosphate <=> Pyridoxamine. ATP + Pyridoxamine <=> ADP + Pyridoxamine phosphate (R02493, EC 2.7.1.35). Catalysed by pyridoxine kinase: pdxK.
D-Gluconic acid <=> D-Glucono-1,5-lactone. D-Glucono-1,5-lactone + H2O <=> D-Gluconic acid (R01519, EC 3.1.1.17). Catalysed by gluconolactonase: ABFG95_01980, ABFG95_03970.
Thymidine <=> dTMP. dTMP + H2O <=> Thymidine + Orthophosphate (R01569, EC 3.1.3.5). Catalysed by 5'/3'-nucleotidase: surE; 5'-nucleotidase / UDP-sugar diphosphatase: ABFG95_16240.
3-Hydroxypimeloyl-CoA <=> 3-Oxopimeloyl-CoA. 3-Hydroxypimeloyl-CoA + NAD+ <=> 3-Oxopimeloyl-CoA + NADH + H+ (R05305, EC 1.1.1.35). Catalysed by 3-hydroxyacyl-CoA dehydrogenase: ABFG95_01610.
Urea-1-carboxylate <=> CO2. Urea-1-carboxylate + H2O <=> 2 CO2 + 2 Ammonia (R00005, EC 3.5.1.54). Catalysed by allophanate hydrolase: atzF (ABFG95_09485).
Starch <=> Dextrin. Starch <=> Dextrin + Maltose (R02112, EC 3.2.1.1). Catalysed by maltose alpha-D-glucosyltransferase / alpha-amylase: treS (ABFG95_28150).
Maltodextrin <=> Maltose. Maltodextrin + H2O <=> Maltose (R11262, EC 3.2.1.1). Catalysed by maltose alpha-D-glucosyltransferase / alpha-amylase: treS.
Maltose <=> alpha,alpha-Trehalose (R01557, EC 5.4.99.16). Catalysed by maltose alpha-D-glucosyltransferase / alpha-amylase: treS.
Maltose <=> D-Glucose. Amylose + n D-Glucose <=> n Maltose (R05196, EC 2.4.1.25). Catalysed by 4-alpha-glucanotransferase: malQ.
O-Acetyl-L-serine <=> S-Sulfo-L-cysteine. O-Acetyl-L-serine + Thiosulfate <=> S-Sulfo-L-cysteine + Acetate (R03132, EC 2.5.1.144). Catalysed by S-sulfo-L-cysteine synthase (O-acetyl-L-serine-dependent): cysM (ABFG95_22195).
Ectoine <=> 5-Hydroxyectoine. Ectoine + 2-Oxoglutarate + Oxygen <=> 5-Hydroxyectoine + Succinate + CO2 (R08050, EC 1.14.11.55). Catalysed by ectoine hydroxylase: thpD (ABFG95_23965).
Reduced FMN <=> FMN. Reduced FMN + NADP+ <=> FMN + NADPH + H+ (R05706, EC 1.5.1.38). Catalysed by FMN reductase: ssuE.
2-Hydroxyhepta-2,4-dienedioate <=> 2,4-Dihydroxyhept-2-enedioate. 2-Hydroxyhepta-2,4-dienedioate + H2O <=> 2,4-Dihydroxyhept-2-enedioate (R06897, EC 4.2.1.-). Catalysed by 2-oxo-hept-3-ene-1,7-dioate hydratase: hpaH (ABFG95_03735), hpaH (ABFG95_28435).
2-Oxohept-3-enedioate <=> 2,4-Dihydroxyhept-2-enedioate. 2-Oxohept-3-enedioate + H2O <=> 2,4-Dihydroxyhept-2-enedioate (R04132, EC 4.2.1.-). Catalysed by 2-oxo-hept-3-ene-1,7-dioate hydratase: hpaH.
S-Formylglutathione <=> Formate. S-Formylglutathione + H2O <=> Formate + Glutathione (R00527, EC 3.1.2.12). Catalysed by S-formylglutathione hydrolase: fghA (ABFG95_15960).
Molybdoenzyme molybdenum cofactor <=> Guanylyl molybdenum cofactor. Molybdoenzyme molybdenum cofactor + GTP <=> Guanylyl molybdenum cofactor + Diphosphate (R11581, EC 2.7.7.77). Catalysed by molybdenum cofactor guanylyltransferase: mobA (ABFG95_09305).
Ureidoacrylate <=> Aminoacrylate. Ureidoacrylate + H2O <=> Aminoacrylate + Carbamate (R09980, EC 3.5.1.110). Catalysed by ureidoacrylate peracid hydrolase: ABFG95_18020.
Propanoate <=> Propanoyl-CoA. ATP + Propanoate + CoA <=> AMP + Diphosphate + Propanoyl-CoA (R00925, EC 6.2.1.1). Catalysed by acetyl-CoA synthetase: acs, ABFG95_21695.
Putrescine <=> N-Acetylputrescine. Acetyl-CoA + Putrescine <=> CoA + N-Acetylputrescine (R01154, EC 2.3.1.57). Catalysed by diamine N-acetyltransferase: speG (ABFG95_25980).
5-Hydroxy-N-formylkynurenine <=> 5-Hydroxykynurenine. 5-Hydroxy-N-formylkynurenine + H2O <=> 5-Hydroxykynurenine + Formate (R04911, EC 3.5.1.9). Catalysed by arylformamidase: kynB.
N-Methylhydantoin <=> N-Carbamoylsarcosine. ATP + N-Methylhydantoin + 2 H2O <=> ADP + Orthophosphate + N-Carbamoylsarcosine (R03187, EC 3.5.2.14). Catalysed by N-methylhydantoinase A: ABFG95_04590.
L-Glutamate 5-semialdehyde <=> L-Glutamate. L-Glutamate 5-semialdehyde + NAD+ + H2O <=> L-Glutamate + NADH + H+ (R00245, EC 1.2.1.88). Catalysed by RHH-type transcriptional regulator, proline utilization regulon repressor / proline dehydrogenase / delta 1-pyrroline-5-carboxylate dehydrogenase: putA.
Parapyruvate <=> Pyruvate. Parapyruvate <=> 2 Pyruvate (R00008, EC 4.1.3.17). Catalysed by 4-hydroxy-4-methyl-2-oxoglutarate aldolase: ABFG95_03945.
sn-Glycerol 3-phosphate <=> 1-Acyl-sn-glycerol 3-phosphate. Acyl phosphate + sn-Glycerol 3-phosphate <=> 1-Acyl-sn-glycerol 3-phosphate + Orthophosphate (R12241, EC 2.3.1.275). Catalysed by acyl phosphate:glycerol-3-phosphate acyltransferase: plsY (ABFG95_00490).
CDP-diacylglycerol <=> Phosphatidylglycerophosphate. CDP-diacylglycerol + sn-Glycerol 3-phosphate <=> CMP + Phosphatidylglycerophosphate (R01801, EC 2.7.8.5). Catalysed by CDP-diacylglycerol---glycerol-3-phosphate 3-phosphatidyltransferase: pgsA (ABFG95_07165).
Cardiolipin <=> Phosphatidylglycerol. 2 Phosphatidylglycerol <=> Cardiolipin + Glycerol (R07390, EC 2.7.8.-). Catalysed by cardiolipin synthase A/B: clsB (ABFG95_14100).
D-Glucose 6-phosphate <=> D-Fructose 6-phosphate (R00771, EC 5.3.1.9). Catalysed by glucose-6-phosphate isomerase: pgi; transaldolase / glucose-6-phosphate isomerase: ABFG95_28205.
Glutathione <=> Cys-Gly. Glutathione + H2O <=> Cys-Gly + L-Glutamate (R00494, EC 3.4.19.13). Catalysed by gamma-glutamyltranspeptidase / glutathione hydrolase: ggt (ABFG95_06530).
Cys-Gly <=> Glycine + L-Cysteine. Cys-Gly + H2O <=> L-Cysteine + Glycine (R00899, EC 3.4.11.2). Catalysed by aminopeptidase N: pepN (ABFG95_23010).
Glutathione <=> (5-L-Glutamyl)-L-amino acid. Glutathione + L-Amino acid <=> Cys-Gly + (5-L-Glutamyl)-L-amino acid (R01262, EC 2.3.2.2). Catalysed by gamma-glutamyltranspeptidase / glutathione hydrolase: ggt.
R-S-Glutathione <=> R-S-Cysteinylglycine. R-S-Glutathione + H2O <=> R-S-Cysteinylglycine + L-Glutamate (R03916, EC 2.3.2.2). Catalysed by gamma-glutamyltranspeptidase / glutathione hydrolase: ggt.
R-S-Cysteinylglycine <=> S-Substituted L-cysteine. R-S-Cysteinylglycine + H2O <=> S-Substituted L-cysteine + Glycine (R04951, EC 3.4.11.2). Catalysed by aminopeptidase N: pepN.
Glutathione disulfide <=> Glutathione. 2 Glutathione + NADP+ <=> Glutathione disulfide + NADPH + H+ (R00115, EC 1.8.1.7). Catalysed by glutathione reductase (NADPH): gorA (ABFG95_25200).
Glutathione disulfide <=> Glutathione. Hydrogen peroxide + 2 Glutathione <=> Glutathione disulfide + 2 H2O (R00274, EC 1.11.1.9). Catalysed by glutathione peroxidase: ABFG95_26965.
Tetrathionate <=> Thiosulfate. Tetrathionate + 2 e- <=> 2 Thiosulfate (R10150). Catalysed by tetrathionate reductase subunit B: dsrO (ABFG95_25520); tetrathionate reductase subunit C: nrfD (ABFG95_25525).
L-Fuculose 1-phosphate <=> Glycerone phosphate. L-Fuculose 1-phosphate <=> Glycerone phosphate + (S)-Lactaldehyde (R02262, EC 4.1.2.17). Catalysed by L-fuculose-phosphate aldolase: ABFG95_25665.
Peptide <=> L-Proline. Peptide + H2O <=> L-Proline + Peptide (R00135, EC 3.4.11.5). Catalysed by proline iminopeptidase: pip (ABFG95_11620).
4-Carboxy-4-hydroxy-2-oxoadipate <=> Oxaloacetate. 4-Carboxy-4-hydroxy-2-oxoadipate <=> Oxaloacetate + Pyruvate (R00350, EC 4.1.3.17). Catalysed by 4-hydroxy-4-methyl-2-oxoglutarate aldolase: ABFG95_03945.
L-Asparagine <=> L-Aspartate. L-Asparagine + H2O <=> L-Aspartate + Ammonia (R00485, EC 3.5.1.1). Catalysed by L-asparaginase: ABFG95_14705; L-asparaginase / beta-aspartyl-peptidase: ABFG95_21615.
Formamide <=> Ammonia. Formamide + H2O <=> Formate + Ammonia (R00524, EC 3.5.1.49). Catalysed by formamidase: fmdA (ABFG95_03990).
L-Asparagine <=> L-Aspartate. ATP + L-Aspartate + L-Glutamine + H2O <=> AMP + Diphosphate + L-Asparagine + L-Glutamate (R00578, EC 6.3.5.4). Catalysed by asparagine synthase (glutamine-hydrolysing): asnB (ABFG95_11095), asnB (ABFG95_14055).
ITP <=> IMP. ITP + H2O <=> IMP + Diphosphate (R00720, EC 3.6.1.66). Catalysed by XTP/dITP diphosphohydrolase: rdgB.
ITP <=> IDP. ATP + IDP <=> ADP + ITP (R00722, EC 2.7.4.6). Catalysed by nucleoside-diphosphate kinase: ndk.
Acyl-[acyl-carrier protein] <=> trans-2,3-Dehydroacyl-[acyl-carrier protein]. Acyl-[acyl-carrier protein] + NADP+ <=> trans-2,3-Dehydroacyl-[acyl-carrier protein] + NADPH + H+ (R01404, EC 1.3.1.10). Catalysed by enoyl-[acyl-carrier protein] reductase I: fabI.
Deoxycytidine <=> dCMP. dCMP + H2O <=> Deoxycytidine + Orthophosphate (R01664, EC 3.1.3.5). Catalysed by 5'/3'-nucleotidase: surE; 5'-nucleotidase / UDP-sugar diphosphatase: ABFG95_16240.
Pyridoxal <=> Pyridoxamine. Pyridoxamine + H2O + Oxygen <=> Pyridoxal + Ammonia + Hydrogen peroxide (R01710, EC 1.4.3.5). Catalysed by pyridoxamine 5'-phosphate oxidase: pdxH.
Pyridoxal <=> Pyridoxine. Pyridoxine + Oxygen <=> Pyridoxal + Hydrogen peroxide (R01711, EC 1.4.3.5). Catalysed by pyridoxamine 5'-phosphate oxidase: pdxH.
(R)-S-Lactoylglutathione <=> (R)-Lactate. (R)-S-Lactoylglutathione + H2O <=> Glutathione + (R)-Lactate (R01736, EC 3.1.2.6). Catalysed by hydroxyacylglutathione hydrolase: gloB (ABFG95_18490).
2-Keto-D-gluconic acid <=> D-Gluconic acid. D-Gluconic acid + FAD <=> 2-Keto-D-gluconic acid + FADH2 (R01741, EC 1.1.99.3). Catalysed by gluconate 2-dehydrogenase gamma chain: ABFG95_01850.
Nicotinamide-beta-riboside <=> Nicotinamide D-ribonucleotide. Nicotinamide D-ribonucleotide + H2O <=> Nicotinamide-beta-riboside + Orthophosphate (R02323, EC 3.1.3.5). Catalysed by 5'/3'-nucleotidase: surE; 5'-nucleotidase / UDP-sugar diphosphatase: ABFG95_16240.
Nicotinamide D-ribonucleotide <=> NAD+. NAD+ + H2O <=> AMP + Nicotinamide D-ribonucleotide (R00103, EC 3.6.1.22). Catalysed by NAD+ diphosphatase: nudC.
Nicotinamide D-ribonucleotide <=> NAD+. ATP + Nicotinamide D-ribonucleotide <=> Diphosphate + NAD+ (R00137, EC 2.7.7.18). Catalysed by nicotinate-nucleotide adenylyltransferase: nadD.
Deoxyuridine <=> dUMP. dUMP + H2O <=> Deoxyuridine + Orthophosphate (R02102, EC 3.1.3.5). Catalysed by 5'/3'-nucleotidase: surE; 5'-nucleotidase / UDP-sugar diphosphatase: ABFG95_16240.
(R)-S-Lactoylglutathione <=> Methylglyoxal. (R)-S-Lactoylglutathione <=> Glutathione + Methylglyoxal (R02530, EC 4.4.1.5). Catalysed by lactoylglutathione lyase: gloA (ABFG95_19285).
beta-D-Fructose 6-phosphate <=> alpha-D-Glucose 6-phosphate. alpha-D-Glucose 6-phosphate <=> beta-D-Fructose 6-phosphate (R02740, EC 5.3.1.9). Catalysed by glucose-6-phosphate isomerase: pgi; transaldolase / glucose-6-phosphate isomerase: ABFG95_28205.
(3R)-3-Hydroxyacyl-[acyl-carrier protein] <=> trans-2,3-Dehydroacyl-[acyl-carrier protein]. (3R)-3-Hydroxyacyl-[acyl-carrier protein] <=> trans-2,3-Dehydroacyl-[acyl-carrier protein] + H2O (R10208, EC 4.2.1.59). Catalysed by 3-hydroxyacyl-[acyl-carrier-protein] dehydratase: fabZ.
UDP-N-acetylmuramoyl-L-alanine <=> UDP-N-acetylmuramoyl-L-alanyl-D-glutamate. ATP + UDP-N-acetylmuramoyl-L-alanine + D-Glutamate <=> ADP + Orthophosphate + UDP-N-acetylmuramoyl-L-alanyl-D-glutamate (R02783, EC 6.3.2.9). Catalysed by UDP-N-acetylmuramoylalanine--D-glutamate ligase: murD (ABFG95_18940).
UDPMurNAc(oyl-L-Ala-D-gamma-Glu-L-Lys-D-Ala-D-Ala) <=> MurAc(oyl-L-Ala-D-gamma-Glu-L-Lys-D-Ala-D-Ala)-diphospho-undecaprenol. UDPMurNAc(oyl-L-Ala-D-gamma-Glu-L-Lys-D-Ala-D-Ala) + di-trans,poly-cis-Undecaprenyl phosphate <=> UMP + MurAc(oyl-L-Ala-D-gamma-Glu-L-Lys-D-Ala-D-Ala)-diphospho-undecaprenol (R05629, EC 2.7.8.13). Catalysed by phospho-N-acetylmuramoyl-pentapeptide-transferase: mraY.
MurAc(oyl-L-Ala-D-gamma-Glu-L-Lys-D-Ala-D-Ala)-diphospho-undecaprenol <=> Undecaprenyl-diphospho-N-acetylmuramoyl-(N-acetylglucosamine)-L-alanyl-gamma-D-glutamyl-L-lysyl-D-alanyl-D-alanine. MurAc(oyl-L-Ala-D-gamma-Glu-L-Lys-D-Ala-D-Ala)-diphospho-undecaprenol + UDP-N-acetyl-alpha-D-glucosamine <=> Undecaprenyl-diphospho-N-acetylmuramoyl-(N-acetylglucosamine)-L-alanyl-gamma-D-glutamyl-L-lysyl-D-alanyl-D-alanine + UDP (R05662, EC 2.4.1.227). Catalysed by UDP-N-acetylglucosamine--N-acetylmuramyl-(pentapeptide) pyrophosphoryl-undecaprenol N-acetylglucosamine transferase: murG.
XTP <=> Xanthosine 5'-phosphate. XTP + H2O <=> Xanthosine 5'-phosphate + Diphosphate (R02720, EC 3.6.1.66). Catalysed by XTP/dITP diphosphohydrolase: rdgB.
UDP-N-acetylmuramoyl-L-alanine <=> UDP-N-acetylmuramate. ATP + UDP-N-acetylmuramate + L-Alanine <=> ADP + Orthophosphate + UDP-N-acetylmuramoyl-L-alanine (R03193, EC 6.3.2.8). Catalysed by UDP-N-acetylmuramate--alanine ligase: murC (ABFG95_18955).
3'-AMP <=> Adenosine. 3'-AMP + H2O <=> Adenosine + Orthophosphate (R01562, EC 3.1.3.6). Catalysed by 5'/3'-nucleotidase: surE.
3'-UMP <=> Uridine. 3'-UMP + H2O <=> Uridine + Orthophosphate (R01877, EC 3.1.3.6). Catalysed by 5'/3'-nucleotidase: surE.
Cyanate <=> Carbamate. Cyanate + H+ + HCO3- <=> CO2 + Carbamate (R03546, EC 4.2.1.104). Catalysed by cyanate lyase: cynS (ABFG95_04455).
Carbamate <=> Carbamoyl phosphate. ATP + Carbamate <=> ADP + Carbamoyl phosphate (R01395, EC 6.3.5.5). Catalysed by carbamoyl-phosphate synthase large subunit: carB; carbamoyl-phosphate synthase small subunit: carA.
Hydrogen selenide <=> Selenophosphoric acid. ATP + Hydrogen selenide + H2O <=> AMP + Selenophosphoric acid + Orthophosphate (R03595, EC 2.7.9.3). Catalysed by selenide, water dikinase: selD (ABFG95_16575).
Selenophosphoric acid <=> L-Selenocysteinyl-tRNA(Sec). L-Seryl-tRNA(Sec) + Selenophosphoric acid <=> L-Selenocysteinyl-tRNA(Sec) + Orthophosphate (R08219, EC 2.9.1.1). Catalysed by L-seryl-tRNA(Ser) seleniumtransferase: selA (ABFG95_16545).
Glutaminyl-tRNA <=> L-Glutamyl-tRNA(Gln). Glutaminyl-tRNA + L-Glutamate + Orthophosphate + ADP <=> L-Glutamyl-tRNA(Gln) + L-Glutamine + ATP + H2O (R03905, EC 6.3.5.7). Catalysed by aspartyl-tRNA(Asn)/glutamyl-tRNA(Gln) amidotransferase subunit A: gatA (ABFG95_13400), ABFG95_25865; aspartyl-tRNA(Asn)/glutamyl-tRNA(Gln) amidotransferase subunit B: gatB (ABFG95_13405); aspartyl-tRNA(Asn)/glutamyl-tRNA(Gln) amidotransferase subunit C: gatC (ABFG95_13395).
3'-CMP <=> Cytidine. 3'-CMP + H2O <=> Cytidine + Orthophosphate (R02370, EC 3.1.3.6). Catalysed by 5'/3'-nucleotidase: surE.
3-Hydroxyisovaleryl-CoA <=> 3-Methylcrotonyl-CoA. 3-Hydroxyisovaleryl-CoA <=> 3-Methylcrotonyl-CoA + H2O (R04137, EC 4.2.1.17). Catalysed by enoyl-CoA hydratase: ABFG95_16735.
(2S,3S)-3-Hydroxy-2-methylbutanoyl-CoA <=> 2-Methylbut-2-enoyl-CoA. (2S,3S)-3-Hydroxy-2-methylbutanoyl-CoA <=> 2-Methylbut-2-enoyl-CoA + H2O (R04204, EC 4.2.1.17). Catalysed by enoyl-CoA hydratase: ABFG95_16735.
2-Methylbut-2-enoyl-CoA <=> (S)-2-Methylbutanoyl-CoA. (S)-2-Methylbutanoyl-CoA + Acceptor <=> 2-Methylbut-2-enoyl-CoA + Reduced acceptor (R03172, EC 1.3.8.1). Catalysed by butyryl-CoA dehydrogenase: ABFG95_00670.
O-1-Alk-1-enyl-2-acyl-sn-glycero-3-phosphoethanolamine <=> 1-Alkenyl-2-acylglycerol. O-1-Alk-1-enyl-2-acyl-sn-glycero-3-phosphoethanolamine + H2O <=> 1-Alkenyl-2-acylglycerol + Ethanolamine phosphate (R07381, EC 3.1.4.3). Catalysed by phospholipase C: ABFG95_23595, ABFG95_26155.
Phenylpropanoate <=> cis-3-(Carboxy-ethyl)-3,5-cyclo-hexadiene-1,2-diol. Phenylpropanoate + Oxygen + NADH + H+ <=> cis-3-(Carboxy-ethyl)-3,5-cyclo-hexadiene-1,2-diol + NAD+ (R06782, EC 1.14.12.19). Catalysed by 3-phenylpropionate/trans-cinnamate dioxygenase ferredoxin reductase component: ABFG95_28445.
L-Selenocystathionine <=> Selenohomocysteine. L-Selenocystathionine + H2O <=> Selenohomocysteine + Ammonia + Pyruvate (R04941, EC 4.4.1.13). Catalysed by cysteine-S-conjugate beta-lyase: metC.
Selenohomocysteine <=> L-Selenomethionine. Selenohomocysteine + 5-Methyltetrahydropteroyltri-L-glutamate <=> L-Selenomethionine + Tetrahydropteroyltri-L-glutamate (R09365, EC 2.1.1.13). Catalysed by 5-methyltetrahydrofolate--homocysteine methyltransferase: metH.
L-Selenomethionine <=> Selenomethionyl-tRNA(Met). ATP + L-Selenomethionine + tRNA(Met) <=> AMP + Diphosphate + Selenomethionyl-tRNA(Met) (R04773, EC 6.1.1.10). Catalysed by methionyl-tRNA synthetase: metG (ABFG95_11285).
Guanosine 3'-phosphate <=> Guanosine. Guanosine 3'-phosphate + H2O <=> Guanosine + Orthophosphate (R02148, EC 3.1.3.6). Catalysed by 5'/3'-nucleotidase: surE.
D-Galactarate <=> 5-Dehydro-4-deoxy-D-glucarate. D-Galactarate <=> 5-Dehydro-4-deoxy-D-glucarate + H2O (R05608, EC 4.2.1.42). Catalysed by galactarate dehydratase: garD (ABFG95_27970).
(R)-Lipoate <=> Lipoyl-AMP. ATP + (R)-Lipoate <=> Diphosphate + Lipoyl-AMP (R07770, EC 6.3.1.20). Catalysed by lipoate---protein ligase: ABFG95_26935.
3-Fluoro-cis,cis-muconate <=> 4-Fluoromuconolactone (R08116, EC 5.5.1.1). Catalysed by muconate cycloisomerase: ABFG95_27510.
(S)-2-Aminobutanoate <=> gamma-L-Glutamyl-L-2-aminobutyrate. ATP + L-Glutamate + (S)-2-Aminobutanoate <=> ADP + Orthophosphate + gamma-L-Glutamyl-L-2-aminobutyrate (R10993, EC 6.3.2.2). Catalysed by glutamate---cysteine ligase: gshA.
gamma-L-Glutamyl-L-2-aminobutyrate <=> Ophthalmate. ATP + gamma-L-Glutamyl-L-2-aminobutyrate + Glycine <=> ADP + Orthophosphate + Ophthalmate (R10994, EC 6.3.2.3). Catalysed by glutathione synthase: gshB.
(R)-Lipoate <=> Enzyme N6-(lipoyl)lysine. ATP + (R)-Lipoate + [Lipoyl-carrier protein]-L-lysine <=> Protein N6-(lipoyl)lysine + AMP + Diphosphate (R11143, EC 6.3.1.20). Catalysed by lipoate---protein ligase: ABFG95_26935.
Acyl-[acyl-carrier protein] <=> Acyl phosphate. Acyl-[acyl-carrier protein] + Orthophosphate <=> Acyl phosphate + Acyl-carrier protein (R12240, EC 2.3.1.274). Catalysed by phosphate acyltransferase: plsX (ABFG95_21375).
(R)-Lipoate <=> Lipoylprotein. ATP + (R)-Lipoate + Glycine cleavage system H <=> Lipoylprotein + AMP + Diphosphate (R12433, EC 6.3.1.20). Catalysed by lipoate---protein ligase: ABFG95_26935.
Dihydrolipoate <=> Dihydrolipoyl-AMP. ATP + Dihydrolipoate <=> Dihydrolipoyl-AMP + Diphosphate (R12434). Catalysed by lipoate---protein ligase: ABFG95_26935.
Pre-alcaligin <=> Alcaligin. Pre-alcaligin + ATP <=> Alcaligin + Diphosphate + AMP (R13592, EC 6.3.2.-). Catalysed by alcaligin synthetase: ABFG95_27845.
Acyl-[acyl-carrier protein] + Malonyl-[acyl-carrier protein] <=> 3-Oxoacyl-[acyl-carrier protein] + CO2 + Acyl-carrier protein (R02768, EC 2.3.1.179). Catalysed by 3-oxoacyl-[acyl-carrier-protein] synthase II: fabF.

Other genes on the map
ccoN (ABFG95_05600): cytochrome c oxidase cbb3-type subunit I [K00404; EC 7.1.1.9]
ccoN (ABFG95_07070): cytochrome c oxidase cbb3-type subunit I [K00404; EC 7.1.1.9]
ccoO (ABFG95_05605): cytochrome c oxidase cbb3-type subunit II [K00405]
ccoO (ABFG95_07065): cytochrome c oxidase cbb3-type subunit II [K00405]
ccoP (ABFG95_05615): cytochrome c oxidase cbb3-type subunit III [K00406]
ccoP (ABFG95_07055): cytochrome c oxidase cbb3-type subunit III [K00406]
ABFG95_07060: CcoQ/FixQ family Cbb3-type cytochrome c oxidase assembly chaperone [K00407]
petA (ABFG95_15740): ubiquinol-cytochrome c reductase iron-sulfur subunit [K00411; EC 7.1.1.8]
cydX (ABFG95_13220): cytochrome bd-I ubiquinol oxidase subunit X [K00424; EC 7.1.1.7]
atpB (ABFG95_16750): F-type H+-transporting ATPase subunit a [K02108]
atpE (ABFG95_16755): F-type H+-transporting ATPase subunit c [K02110]
atpA (ABFG95_16770): F-type H+/Na+-transporting ATPase subunit alpha [K02111; EC 7.1.2.2, 7.2.2.1]
atpD (ABFG95_16780): F-type H+/Na+-transporting ATPase subunit beta [K02112; EC 7.1.2.2, 7.2.2.1]
atpG (ABFG95_16775): F-type H+-transporting ATPase subunit gamma [K02115]
ctaD (ABFG95_15995): cytochrome c oxidase subunit I [K02274; EC 7.1.1.9]
coxB (ABFG95_15990): cytochrome c oxidase subunit II [K02275; EC 7.1.1.9]
cyoC (ABFG95_09740): cytochrome o ubiquinol oxidase subunit III [K02299]
cyoC (ABFG95_10085): cytochrome o ubiquinol oxidase subunit III [K02299]
cyoD (ABFG95_09745): cytochrome o ubiquinol oxidase subunit IV [K02300]
cyoD (ABFG95_10090): cytochrome o ubiquinol oxidase subunit IV [K02300]
torC (ABFG95_25505): trimethylamine-N-oxide reductase (cytochrome c), cytochrome c-type subunit TorC [K03532]
mtgA (ABFG95_17835): peptidoglycan glycosyltransferase [K03814; EC 2.4.99.28]
pbpC (ABFG95_03525): penicillin-binding protein 1C [K05367; EC 2.4.99.28]
mrdA (ABFG95_13375): penicillin-binding protein 2 [K05515; EC 3.4.16.4]
ABFG95_18830: c-type cytochrome [K08738]

Modules complete in this genome
Valine/isoleucine biosynthesis, pyruvate => valine / 2-oxobutanoate => isoleucine (M00019)
Serine biosynthesis, glycerate-3P => serine (M00020)
Cysteine biosynthesis, serine => cysteine (M00021)
Shikimate pathway, phosphoenolpyruvate + erythrose-4P => chorismate (M00022)
Tryptophan biosynthesis, chorismate => tryptophan (M00023)
Phenylalanine biosynthesis, chorismate => phenylpyruvate => phenylalanine (M00024)
Tyrosine biosynthesis, chorismate => HPP => tyrosine (M00025)
Histidine biosynthesis, PRPP => histidine (M00026)
Ornithine biosynthesis, glutamate => ornithine (M00028)
De novo purine biosynthesis, PRPP + glutamine => IMP (M00048)
Adenine ribonucleotide biosynthesis, IMP => ADP,ATP (M00049)
Cytochrome c oxidase, cbb3-type (M00156)
Ectoine biosynthesis, aspartate => ectoine (M00033)
Leucine degradation, leucine => acetoacetate + acetyl-CoA (M00036)
CMP-KDO biosynthesis, ribulose-5P => CMP-KDO (M00063)
ADP-LDmanHep biosynthesis, sedoheptulose-7P => ADP-LDmanHep (M00064)
Histidine degradation, histidine => N-formiminoglutamate => glutamate (M00045)
NADH:quinone oxidoreductase, prokaryotes (M00144)
Succinate dehydrogenase, prokaryotes (M00149)
Citrate cycle, first carbon oxidation, oxaloacetate => 2-oxoglutarate (M00010)
Citrate cycle, second carbon oxidation, 2-oxoglutarate => oxaloacetate (M00011)
Glyoxylate cycle (M00012)
Glycolysis, core module involving three-carbon compounds (M00002)
Gluconeogenesis, oxaloacetate => fructose-6P (M00003)
Ubiquinone biosynthesis, prokaryotes, chorismate (+ polyprenyl-PP) => ubiquinol (M00117)
Glutathione biosynthesis, glutamate => glutathione (M00118)
Pantothenate biosynthesis, valine/L-aspartate => pantothenate (M00119)
Pentose phosphate pathway, non-oxidative phase, fructose-6P => ribose-5P (M00007)
Proline biosynthesis, glutamate => proline (M00015)
Lysine biosynthesis, succinyl-DAP pathway, aspartate => lysine (M00016)
Coenzyme A biosynthesis, pantothenate => CoA (M00120)
Heme biosynthesis, plants and bacteria, glutamate => heme (M00121)
Cytochrome bc1 complex respiratory unit (M00151)
Cytochrome c oxidase, prokaryotes (M00155)
Galactonate degradation, De Ley-Doudoroff pathway, galactonate => glycerate-3P (M00552)
Cytochrome o ubiquinol oxidase (M00417)
Dissimilatory nitrate reduction, nitrate => ammonia (M00530)
Isoleucine biosynthesis, threonine => 2-oxobutanoate => isoleucine (M00570)
Pimeloyl-ACP biosynthesis, BioC-BioH pathway, malonyl-ACP => pimeloyl-ACP (M00572)
F-type ATPase, prokaryotes and chloroplasts (M00157)
Leucine biosynthesis, 2-oxoisovalerate => 2-oxoisocaproate (M00432)
Fatty acid biosynthesis, elongation (M00083)
CAM (Crassulacean acid metabolism), dark (M00168)
beta-Oxidation (M00087)
Phosphatidylethanolamine (PE) biosynthesis, PA => PS => PE (M00093)
dTDP-L-Rha biosynthesis, Glc-1P => dTDP-L-Rha (M00793)
Lipoic acid biosynthesis, plants and bacteria, octanoyl-ACP => dihydrolipoyl-E2/H (M00881)
Proline degradation, proline => glutamate (M00970)
UDP-GlcNAc biosynthesis, prokaryotes, Fru-6P => UDP-GlcNAc (M00909)
Thiamine salvage pathway, HMP/HET => TMP (M00899)
UDP-MurNAc biosynthesis, Fru-6P => UDP-MurNAc (M00995)
PreQ1 biosynthesis, GTP => 7-Aminomethyl-7-deazaguanine (M00988)
CMP-Leg5Ac7Ac biosynthesis, UDP-BacNAc4NAc => CMP-Leg5Ac7Ac (M01011)
UDP-MurNAc biosynthesis, anhMurNAc => UDP-MurNAc (M00996)
Methylcitrate cycle (M00982)
